Amino sugar and nucleotide sugar metabolism in Ligilactobacillus ruminis
Subsystem of Lactobacillus ruminis strain GRL1172 (Tjmoutinho/Lactobacillus), a genome-scale metabolic model of Ligilactobacillus ruminis. It holds 14 reactions and 16 genes.
The model file names no subsystems; reactions are grouped by the subsystem or pathway that their identifiers have in BiGG, VMH, KEGG or MetaCyc, so a group may be only a fragment of its pathway.

reaction | equation | compartment | EC | gene rule | PMID
rxn02975_c: CDP-3,6-dideoxy-D-glucose 2-epimerase | CDPparatose <-> CDPtyvelose | cytosol | 5.1.3.10 | 1623_._15_._peg_._251 or 1623_._15_._peg_._652 | -
rxn01484_c: N-Acetyl-D-glucosamine-6-phosphate amidohydrolase | H2O + N-Acetyl-D-glucosamine 6-phosphate <-> Acetate + D-Glucosamine phosphate | cytosol | 3.5.1.25 | 1623_._15_._peg_._1149 | -
rxn00552_c: D-glucosamine-6-phosphate aminohydrolase (ketol isomerizing) | H2O + D-Glucosamine phosphate -> NH3 + D-fructose-6-phosphate | cytosol | 3.5.99.6 | 1623_._15_._peg_._1816 | -
rxn01485_c: D-Glucosamine 1-phosphate 1,6-phosphomutase | D-Glucosamine1-phosphate <-> D-Glucosamine phosphate | cytosol | 5.4.2.10 | 1623_._15_._peg_._203 or 1623_._15_._peg_._487 | -
rxn01074_c: UTP:alpha-D-xylose-1-phosphate uridylyltransferase | UTP + alpha-D-Xylose 1-phosphate <-> PPi + H+ + UDP-xylose | cytosol | 2.7.7.11 | 1623_._15_._peg_._443 or 1623_._15_._peg_._444 | -
rxn02285_c: UDP-N-acetylmuramate:NADP+ oxidoreductase | NADP + UDP-MurNAc <-> NADPH + H+ + UDP-N-acetylglucosamine enolpyruvate | cytosol | 1.1.1.158, 1.3.1.98 | 1623_._15_._peg_._248 | -
rxn00461_c: Phosphoenolpyruvate:UDP-N-acetyl-D-glucosamine 1-carboxyvinyl-transferase | UDP-N-acetylglucosamine + Phosphoenolpyruvate <-> Phosphate + UDP-N-acetylglucosamine enolpyruvate | cytosol | 2.5.1.7 | 1623_._15_._peg_._1351 or 1623_._15_._peg_._575 | -
rxn03638_c: Acetyl-CoA:D-glucosamine-1-phosphate N-acetyltransferase | Acetyl-CoA + D-Glucosamine1-phosphate -> CoA + H+ + N-Acetyl-D-glucosamine1-phosphate | cytosol | 2.3.1.157 | 1623_._15_._peg_._1326 and 1623_._15_._peg_._1326 | -
rxn00293_c: UTP:N-acetyl-alpha-D-glucosamine-1-phosphate uridylyltransferase | UTP + N-Acetyl-D-glucosamine1-phosphate <-> PPi + UDP-N-acetylglucosamine | cytosol | 2.7.7.23 | (1623_._15_._peg_._1326 and 1623_._15_._peg_._1326) or 1623_._15_._peg_._493 | -
rxn00292_c: UDP-N-acetyl-D-glucosamine 2-epimerase | H2O + UDP-N-acetylglucosamine -> UDP + N-Acetyl-D-mannosamine | cytosol | 3.2.1.183, 5.1.3.14 | 1623_._15_._peg_._251 or 1623_._15_._peg_._652 | -
rxn01951_c: ATP:N-acyl-D-mannosamine 6-phosphotransferase | ATP + N-Acetyl-D-mannosamine <-> ADP + H+ + N-Acetylmannosamine 6-phosphate | cytosol | 2.7.1.60 | 1623_._15_._peg_._1479 | -
rxn00295_c: UDP-N-acetyl-D-glucosamine 4-epimerase | UDP-N-acetylglucosamine <-> UDP-N-acetyl-D-galactosamine | cytosol | 5.1.3.2, 5.1.3.7 | 1623_._15_._peg_._1760 | -
rxn00297_c: UDP-N-acetyl-D-glucosamine 2-epimerase | UDP-N-acetylglucosamine <-> UDP-N-acetyl-D-mannosamine | cytosol | 5.1.3.14 | 1623_._15_._peg_._251 or 1623_._15_._peg_._652 | -
rxn01455_c: ATP:D-galacturonate 1-phosphotransferase | ATP + D-Galacturonate <-> ADP + H+ + D-Galacturonate 1-phosphate | cytosol | 2.7.1.44 | 1623_._15_._peg_._101 | -

Genes: 1623_._15_._peg_._251, 1623_._15_._peg_._652, 1623_._15_._peg_._1760, 1623_._15_._peg_._1149, 1623_._15_._peg_._443, 1623_._15_._peg_._444, 1623_._15_._peg_._1479, 1623_._15_._peg_._1816, 1623_._15_._peg_._248, 1623_._15_._peg_._1351, 1623_._15_._peg_._575, 1623_._15_._peg_._1326, 1623_._15_._peg_._101, 1623_._15_._peg_._203, 1623_._15_._peg_._487, 1623_._15_._peg_._493